# Cardiolipin Biosynthesis CL(14:0/18:4(6Z,9Z,12Z,15Z)/20:4(5Z,8Z,11Z,14Z)/22:5(4Z,7Z,10Z,13Z,16Z)) (PW203113)

Organism: Homo sapiens
Category: Metabolic

## Summary
Cardiolipin (CL) is an important component of the inner mitochondrial membrane where it constitutes about 20% of the total lipid composition. It is essential for the optimal function of numerous enzymes that are involved in mitochondrial energy metabolism (Wikipedia). Cardiolipin biosynthesis occurs mainly in the mitochondria, but there also exists an alternative synthesis route for CDP-diacylglycerol that takes place in the endoplasmic reticulum. This second route may supplement this pathway. All membrane-localized enzymes are coloured dark green in the image. First, dihydroxyacetone phosphate (or glycerone phosphate) from glycolysis is used by the cytosolic enzyme glycerol-3-phosphate dehydrogenase [NAD(+)] to synthesize sn-glycerol 3-phosphate. Second, the mitochondrial outer membrane enzyme glycerol-3-phosphate acyltransferase esterifies an acyl-group to the sn-1 position of sn-glycerol 3-phosphate to form 1-acyl-sn-glycerol 3-phosphate (lysophosphatidic acid or LPA). Third, the enzyme 1-acyl-sn-glycerol-3-phosphate acyltransferase converts LPA into phosphatidic acid (PA or 1,2-diacyl-sn-glycerol 3-phosphate) by esterifying an acyl-group to the sn-2 position of the glycerol backbone. PA is then transferred to the inner mitochondrial membrane to continue cardiolipin synthesis. Fourth, magnesium-dependent phosphatidate cytidylyltransferase catalyzes the conversion of PA into CDP-diacylglycerol. Fifth, CDP-diacylglycerol--glycerol-3-phosphate 3-phosphatidyltransferase synthesizes phosphatidylglycerophosphate (PGP). Sixth, phosphatidylglycerophosphatase and protein-tyrosine phosphatase dephosphorylates PGP to form phosphatidylglycerol (PG). Last, cardiolipin synthase catalyzes the synthesis of cardiolipin by transferring a phosphatidyl group from a second CDP-diacylglycerol to PG. It requires a divalent metal cation cofactor.

## Proteins
Glycerol-3-phosphate dehydrogenase [NAD(+)], cytoplasmic (GPD1, P21695); 1-Acyl-sn-glycerol-3-phosphate acyltransferase epsilon (AGPAT5, Q9NUQ2); Phosphatidate cytidylyltransferase 2 (CDS2, O95674); CDP-diacylglycerol--glycerol-3-phosphate 3-phosphatidyltransferase, mitochondrial (PGS1, Q32NB8); Phosphatidylglycerophosphatase and protein-tyrosine phosphatase 1 (PTPMT1, Q8WUK0); Cardiolipin synthase (CRLS1, Q9UJA2); Glycerol-3-phosphate acyltransferase

## Genes in the diagram
GPAM

## Metabolites
CDP-DG(20:4(5Z,8Z,11Z,14Z)/22:5(4Z,7Z,10Z,13Z,16Z)); Coenzyme A; Cytidine monophosphate; Cytidine triphosphate; Dihydroxyacetone phosphate; Glycerol 3-phosphate; Hydrogen Ion; LysoPA(14:0/0:0); NAD; NADH; PA(14:0/18:4(6Z,9Z,12Z,15Z)); PG(16:0/16:0); Phosphate; Pyrophosphate; Stearidonoyl-CoA; Tetradecanoyl-CoA ; Water

## Reactions among these elements
1. Dihydroxyacetone phosphate + NADH => Glycerol 3-phosphate + NAD; catalyst: Glycerol-3-phosphate dehydrogenase [NAD(+)], cytoplasmic (GPD1)
2. Tetradecanoyl-CoA  + Glycerol 3-phosphate => Coenzyme A + LysoPA(14:0/0:0); catalyst: Glycerol-3-phosphate acyltransferase (GPAM), glycerol-3-phosphate acyltransferase
3. LysoPA(14:0/0:0) + Stearidonoyl-CoA => Coenzyme A + PA(14:0/18:4(6Z,9Z,12Z,15Z)); catalyst: 1-Acyl-sn-glycerol-3-phosphate acyltransferase epsilon

## References
PMID 16678169, PMID 21173190, PMID 22409430, PMID 18238778